HS (PaulineGHG/aucomana): urea degradation I
Organism: an organism or community that the file does not name
3 reactions and 2 genes.

1. Urea carboxylase
   H2O + CO2 + ATP + urea -> phosphate + urea-1-carboxylate + 2 H+ + ADP  (cytosol)
   Genes: EcHS_A0760

2. allophanate hydrolase
   urea-1-carboxylate + H2O -> 2 carbamate + H+  (cytosol)
   Genes: (EcHS_A0760) or (EcHS_A0759)

3. cyanase
   carbamate + 2 H+ -> CO2 + ammonium  (cytosol)